Organism: Bos taurus
Category: Metabolite Pathway / Metabolic
Propagated by homology from SMP0017216

Reactions
1. NADH + Dihydroxyacetone phosphate + Hydrogen Ion => NAD + Glycerol 3-phosphate; enzyme: Glycerol-3-phosphate dehydrogenase [NAD(+)], cytoplasmic (GPD1)
2. Pentadecanoyl-CoA + Glycerol 3-phosphate => Coenzyme A + LPA(15:0/0:0); enzyme: Dihydroxyacetone phosphate acyltransferase (GNPAT)
3. Transport: LPA(15:0/0:0) [Mitochondrial Outer Membrane] => LPA(15:0/0:0) [Endoplasmic Reticulum Membrane]
4. Gondoyl-CoA + LPA(15:0/0:0) => Coenzyme A + PA(15:0/20:1(11Z)); enzyme: 1-acyl-sn-glycerol-3-phosphate acyltransferase alpha (AGPAT1)
5. Water + PA(15:0/20:1(11Z)) => DG(15:0/20:1(11Z)/0:0) + Phosphate; enzyme: Lipin 1 (LPIN1)
6. DG(15:0/20:1(11Z)/0:0) + Arachidonyl-CoA => Coenzyme A + TG(15:0/20:1(11Z)/20:4(5Z,8Z,11Z,14Z)); enzyme: Diacylglycerol O-acyltransferase 1 (DGAT1)

Linked pathways
Glycolysis via Dihydroxyacetone phosphate

Proteins
Glycerol-3-phosphate dehydrogenase [NAD(+)], cytoplasmic (GPD1, Q5EA88); Dihydroxyacetone phosphate acyltransferase (GNPAT, A4IF87); Lipin 1 (LPIN1, E1BPE8); Diacylglycerol O-acyltransferase 1 (DGAT1, Q8MK44); 1-acyl-sn-glycerol-3-phosphate acyltransferase alpha (AGPAT1, Q95JH2)

Metabolites
Arachidonyl-CoA; Coenzyme A; DG(15:0/20:1(11Z)/0:0); Dihydroxyacetone phosphate; Glycerol 3-phosphate; Gondoyl-CoA; Hydrogen Ion; LPA(15:0/0:0); NAD; NADH; PA(15:0/20:1(11Z)); Pentadecanoyl-CoA; Phosphate; TG(15:0/20:1(11Z)/20:4(5Z,8Z,11Z,14Z)); Water

Summary
A triglyceride (TG, triacylglycerol, TAG, or triacylglyceride) is an ester derived from glycerol and three fatty acids. Triglycerides are the main constituents of body fat in humans and other animals, as well as vegetable fat. They are also present in the blood to enable the bidirectional transference of adipose fat and blood glucose from the liver, and are a major component of human skin oils (Wikipedia). De novo biosynthesis of triglycerides is also known as the phosphatidic acid pathway, and it is mainly associated with the liver and adipose tissue. All membrane-localized enzymes are coloured dark green in the image. First, dihydroxyacetone phosphate (or glycerone phosphate) from glycolysis is used by the cytosolic enzyme glycerol-3-phosphate dehydrogenase [NAD(+)] to synthesize sn-glycerol 3-phosphate. Second, the mitochondrial outer membrane enzyme glycerol-3-phosphate acyltransferase esterifies an acyl-group to the sn-1 position of sn-glycerol 3-phosphate to form 1-acyl-sn-glycerol 3-phosphate (lysophosphatidic acid or LPA). The next three steps are localized to the endoplasmic reticulum membrane. The enzyme 1-acyl-sn-glycerol-3-phosphate acyltransferase converts LPA into phosphatidic acid (1,2-diacyl-sn-glycerol 3-phosphate) by esterifying an acyl-group to the sn-2 position of the glycerol backbone. Next, magnesium-dependent phosphatidate phosphatase catalyzes the conversion of phosphatidic acid into diacylglycerol. Last, the enzyme diacylglycerol O-acyltransferase synthesizes triacylglycerol from diacylglycerol and a fatty acyl-CoA.

References
PMID 8944226, PMID 16305752, PMID 11860120, PMID 19393038, PMID 11827942, PMID 12077321

Pathway: De Novo Triacylglycerol Biosynthesis TG(15:0/20:1(11Z)/20:4(5Z,8Z,11Z,14Z)) (SMP0073739, PW074755)